Pathway: Metabolic pathways - Deinococcus maricopensis (part 2 of 7)
KEGG pathway dmr01100
Organism: Deinococcus maricopensis (Prokaryotes > Bacteria > Deinococcota > Deinococcus)
Projected from a reference pathway through KEGG orthologs, so not all of it need apply to this organism.

## Cobalamin biosynthesis, cobyrinate a,c-diamide => cobalamin (module M00122, complete in this genome)
  Alternative to steps 3-4: Adenosyl cobyrinate hexaamide <=> Adenosyl cobinamide phosphate. Adenosyl cobyrinate hexaamide + D-1-Aminopropan-2-ol O-phosphate + ATP <=> Adenosyl cobinamide phosphate + ADP + Orthophosphate (R06529, EC 6.3.1.10). Catalysed by adenosylcobinamide-phosphate synthase: Deima_2095.
5) Adenosyl cobinamide phosphate <=> Adenosine-GDP-cobinamide. Adenosyl cobinamide phosphate + GTP <=> Adenosine-GDP-cobinamide + Diphosphate (R05222, EC 2.7.7.62). Catalysed by adenosylcobinamide kinase / adenosylcobinamide-phosphate guanylyltransferase: Deima_2091.
6) New starting compound: Dimethylbenzimidazole <=> N1-(5-Phospho-alpha-D-ribosyl)-5,6-dimethylbenzimidazole. Nicotinate D-ribonucleotide + Dimethylbenzimidazole <=> Nicotinate + N1-(5-Phospho-alpha-D-ribosyl)-5,6-dimethylbenzimidazole + H+ (R04148, EC 2.4.2.21). Catalysed by nicotinate-nucleotide--dimethylbenzimidazole phosphoribosyltransferase: Deima_2090.
7) N1-(5-Phospho-alpha-D-ribosyl)-5,6-dimethylbenzimidazole <=> alpha-Ribazole. N1-(5-Phospho-alpha-D-ribosyl)-5,6-dimethylbenzimidazole + H2O <=> alpha-Ribazole + Orthophosphate (R04594, EC 3.1.3.73). Catalysed by alpha-ribazole phosphatase: Deima_2099.
8) Adenosine-GDP-cobinamide + alpha-Ribazole <=> Cobamide coenzyme. Cobamide coenzyme + GMP <=> Adenosine-GDP-cobinamide + alpha-Ribazole (R05223, EC 2.7.8.26). Catalysed by adenosylcobinamide-GDP ribazoletransferase: Deima_2100.

## C5 isoprenoid biosynthesis, non-mevalonate pathway (module M00096, complete in this genome)
1) D-Glyceraldehyde 3-phosphate + Pyruvate <=> 1-Deoxy-D-xylulose 5-phosphate. Pyruvate + D-Glyceraldehyde 3-phosphate <=> 1-Deoxy-D-xylulose 5-phosphate + CO2 (R05636, EC 2.2.1.7). Catalysed by 1-deoxy-D-xylulose-5-phosphate synthase: Deima_2205.
2) 1-Deoxy-D-xylulose 5-phosphate <=> 2-C-Methyl-D-erythritol 4-phosphate. 2-C-Methyl-D-erythritol 4-phosphate + NADP+ <=> 1-Deoxy-D-xylulose 5-phosphate + NADPH + H+ (R05688, EC 1.1.1.267). Catalysed by 1-deoxy-D-xylulose-5-phosphate reductoisomerase: Deima_2644.
3) 2-C-Methyl-D-erythritol 4-phosphate <=> 4-(Cytidine 5'-diphospho)-2-C-methyl-D-erythritol. 2-C-Methyl-D-erythritol 4-phosphate + CTP <=> 4-(Cytidine 5'-diphospho)-2-C-methyl-D-erythritol + Diphosphate (R05633, EC 2.7.7.60). Catalysed by 2-C-methyl-D-erythritol 4-phosphate cytidylyltransferase: Deima_1049.
4) 4-(Cytidine 5'-diphospho)-2-C-methyl-D-erythritol <=> 2-Phospho-4-(cytidine 5'-diphospho)-2-C-methyl-D-erythritol. 4-(Cytidine 5'-diphospho)-2-C-methyl-D-erythritol + ATP <=> 2-Phospho-4-(cytidine 5'-diphospho)-2-C-methyl-D-erythritol + ADP (R05634, EC 2.7.1.148). Catalysed by 4-diphosphocytidyl-2-C-methyl-D-erythritol kinase: Deima_1048.
5) 2-Phospho-4-(cytidine 5'-diphospho)-2-C-methyl-D-erythritol <=> 2-C-Methyl-D-erythritol 2,4-cyclodiphosphate. 2-Phospho-4-(cytidine 5'-diphospho)-2-C-methyl-D-erythritol <=> 2-C-Methyl-D-erythritol 2,4-cyclodiphosphate + CMP (R05637, EC 4.6.1.12). Catalysed by 2-C-methyl-D-erythritol 2,4-cyclodiphosphate synthase: Deima_2868.
6) 2-C-Methyl-D-erythritol 2,4-cyclodiphosphate <=> 1-Hydroxy-2-methyl-2-butenyl 4-diphosphate. 2-C-Methyl-D-erythritol 2,4-cyclodiphosphate + 2 Reduced ferredoxin <=> 1-Hydroxy-2-methyl-2-butenyl 4-diphosphate + H2O + 2 Oxidized ferredoxin (R08689, EC 1.17.7.1). Catalysed by (E)-4-hydroxy-3-methylbut-2-enyl-diphosphate synthase: Deima_1753. Alternatively: 1-Hydroxy-2-methyl-2-butenyl 4-diphosphate + H2O + Oxidized flavodoxin <=> 2-C-Methyl-D-erythritol 2,4-cyclodiphosphate + Reduced flavodoxin (R10859, EC 1.17.7.3). Catalysed by (E)-4-hydroxy-3-methylbut-2-enyl-diphosphate synthase: Deima_1753.
7) 1-Hydroxy-2-methyl-2-butenyl 4-diphosphate <=> Isopentenyl diphosphate. 1-Hydroxy-2-methyl-2-butenyl 4-diphosphate + 2 Reduced ferredoxin + 2 H+ <=> Isopentenyl diphosphate + 2 Oxidized ferredoxin + H2O (R05884, EC 1.17.7.4). Catalysed by 4-hydroxy-3-methylbut-2-en-1-yl diphosphate reductase: Deima_2553.
8) Isopentenyl diphosphate <=> Dimethylallyl diphosphate (R01123, EC 5.3.3.2). Catalysed by isopentenyl-diphosphate Delta-isomerase: Deima_0926.

## Gluconeogenesis, oxaloacetate => fructose-6P (module M00003, complete in this genome)
1) Oxaloacetate <=> Phosphoenolpyruvate. ATP + Oxaloacetate <=> ADP + Phosphoenolpyruvate + CO2 (R00341, EC 4.1.1.49). Catalysed by phosphoenolpyruvate carboxykinase (ATP): Deima_1798.
2) Phosphoenolpyruvate <=> 2-Phospho-D-glycerate. Reaction R00658 (Deima_0003), as in step 9 of module M00001.
3) 2-Phospho-D-glycerate <=> 3-Phospho-D-glycerate. Reaction R01518 (Deima_1195, Deima_0057), as in step 8 of module M00001.
4) 3-Phospho-D-glycerate <=> 3-Phospho-D-glyceroyl phosphate. Reaction R01512 (Deima_1819), as in step 7 of module M00001.
5) 3-Phospho-D-glyceroyl phosphate <=> D-Glyceraldehyde 3-phosphate. Reaction R01061 (Deima_1820), as in step 6 of module M00001.
6) D-Glyceraldehyde 3-phosphate <=> Glycerone phosphate. Reaction R01015 (Deima_1818), as in step 5 of module M00001.
7) Glycerone phosphate + D-Glyceraldehyde 3-phosphate <=> D-Fructose 1,6-bisphosphate. Reaction R01068 (Deima_0047), as in step 4 of module M00001.
8) D-Fructose 1,6-bisphosphate <=> D-Fructose 6-phosphate. D-Fructose 1,6-bisphosphate + H2O <=> D-Fructose 6-phosphate + Orthophosphate (R00762, EC 3.1.3.11). Catalysed by fructose-1,6-bisphosphatase II: Deima_1391.

## PreQ1 biosynthesis, GTP => 7-Aminomethyl-7-deazaguanine (module M00988, complete in this genome)
1) GTP <=> Formamidopyrimidine nucleoside triphosphate. GTP + H2O <=> Formamidopyrimidine nucleoside triphosphate (R00428, EC 3.5.4.16). Catalysed by GTP cyclohydrolase IB: Deima_0457.
2) Formamidopyrimidine nucleoside triphosphate <=> 2,5-Diaminopyrimidine nucleoside triphosphate. Formamidopyrimidine nucleoside triphosphate + H2O <=> 2,5-Diaminopyrimidine nucleoside triphosphate + Formate (R05046, EC 3.5.4.16). Catalysed by GTP cyclohydrolase IB: Deima_0457.
3) 2,5-Diaminopyrimidine nucleoside triphosphate <=> 2,5-Diamino-6-(5'-triphosphoryl-3',4'-trihydroxy-2'-oxopentyl)-amino-4-oxopyrimidine (R05048, EC 3.5.4.16). Catalysed by GTP cyclohydrolase IB: Deima_0457.
4) 2,5-Diamino-6-(5'-triphosphoryl-3',4'-trihydroxy-2'-oxopentyl)-amino-4-oxopyrimidine <=> 7,8-Dihydroneopterin 3'-triphosphate. 7,8-Dihydroneopterin 3'-triphosphate + H2O <=> 2,5-Diamino-6-(5'-triphosphoryl-3',4'-trihydroxy-2'-oxopentyl)-amino-4-oxopyrimidine (R04639, EC 3.5.4.16). Catalysed by GTP cyclohydrolase IB: Deima_0457.
5) 7,8-Dihydroneopterin 3'-triphosphate <=> 6-Carboxy-5,6,7,8-tetrahydropterin. 7,8-Dihydroneopterin 3'-triphosphate + H2O <=> 6-Carboxy-5,6,7,8-tetrahydropterin + Acetaldehyde + Triphosphate (R09959, EC 4.1.2.50). Catalysed by 6-pyruvoyltetrahydropterin/6-carboxytetrahydropterin synthase: Deima_3137.
6) 6-Carboxy-5,6,7,8-tetrahydropterin <=> 7-Carboxy-7-carbaguanine. 6-Carboxy-5,6,7,8-tetrahydropterin <=> 7-Carboxy-7-carbaguanine + Ammonia (R10002, EC 4.3.99.3). Catalysed by 7-carboxy-7-deazaguanine synthase: Deima_3138.
7) 7-Carboxy-7-carbaguanine <=> 7-Cyano-7-carbaguanine. 2 ATP + Ammonia + 7-Carboxy-7-carbaguanine <=> 2 AMP + 2 Diphosphate + 7-Cyano-7-carbaguanine (R09978, EC 6.3.4.20). Catalysed by 7-cyano-7-deazaguanine synthase: Deima_3139.
8) 7-Cyano-7-carbaguanine <=> 7-Aminomethyl-7-carbaguanine. 7-Aminomethyl-7-carbaguanine + 2 NADP+ <=> 7-Cyano-7-carbaguanine + 2 NADPH + 2 H+ (R07605, EC 1.7.1.13). Catalysed by 7-cyano-7-deazaguanine reductase: Deima_0778, Deima_3136.

## Glyoxylate cycle (module M00012, complete in this genome)
1) Acetyl-CoA + Oxaloacetate <=> Citrate. Reaction R00351 (Deima_2308), as in step 1 of module M00009.
2) Citrate <=> cis-Aconitate. Reaction R01325 (Deima_1765), as in step 2 of module M00009.
3) cis-Aconitate <=> Isocitrate. Reaction R01900 (Deima_1765), as in step 2 of module M00009.
4) Isocitrate <=> Glyoxylate. Isocitrate <=> Succinate + Glyoxylate (R00479, EC 4.1.3.1). Catalysed by isocitrate/methylisocitrate lyase: Deima_1262.
5) Acetyl-CoA + Glyoxylate <=> (S)-Malate. (S)-Malate + CoA <=> Acetyl-CoA + H2O + Glyoxylate (R00472, EC 2.3.3.9). Catalysed by malate synthase: Deima_1263. Alternatively: L-Malyl-CoA <=> Acetyl-CoA + Glyoxylate (R00473). No gene is listed for this reaction. Then: L-Malyl-CoA + H2O <=> (S)-Malate + CoA (R10612, EC 3.1.2.30). Catalysed by (3S)-malyl-CoA thioesterase: Deima_2864.
6) (S)-Malate <=> Oxaloacetate. Reaction R00342 (Deima_0786), as in step 10 of module M00009.

## UDP-MurNAc biosynthesis, Fru-6P => UDP-MurNAc (module M00995, complete in this genome)
1) D-Fructose 6-phosphate <=> D-Glucosamine 6-phosphate. L-Glutamine + D-Fructose 6-phosphate <=> L-Glutamate + D-Glucosamine 6-phosphate (R00768, EC 2.6.1.16). Catalysed by glutamine---fructose-6-phosphate transaminase (isomerizing): Deima_0539, Deima_2815.
2) D-Glucosamine 6-phosphate <=> alpha-D-Glucosamine 1-phosphate. alpha-D-Glucosamine 1-phosphate <=> D-Glucosamine 6-phosphate (R02060, EC 5.4.2.10). Catalysed by phosphoglucosamine mutase: Deima_1032.
3) alpha-D-Glucosamine 1-phosphate <=> N-Acetyl-alpha-D-glucosamine 1-phosphate. Acetyl-CoA + alpha-D-Glucosamine 1-phosphate <=> CoA + N-Acetyl-alpha-D-glucosamine 1-phosphate (R05332, EC 2.3.1.157). Catalysed by bifunctional UDP-N-acetylglucosamine pyrophosphorylase / glucosamine-1-phosphate N-acetyltransferase: Deima_1188.
4) N-Acetyl-alpha-D-glucosamine 1-phosphate <=> UDP-N-acetyl-alpha-D-glucosamine. UTP + N-Acetyl-alpha-D-glucosamine 1-phosphate <=> Diphosphate + UDP-N-acetyl-alpha-D-glucosamine (R00416, EC 2.7.7.23). Catalysed by bifunctional UDP-N-acetylglucosamine pyrophosphorylase / glucosamine-1-phosphate N-acetyltransferase: Deima_1188.
5) UDP-N-acetyl-alpha-D-glucosamine <=> UDP-N-acetyl-3-(1-carboxyvinyl)-D-glucosamine. Phosphoenolpyruvate + UDP-N-acetyl-alpha-D-glucosamine <=> UDP-N-acetyl-3-(1-carboxyvinyl)-D-glucosamine + Orthophosphate (R00660, EC 2.5.1.7). Catalysed by UDP-N-acetylglucosamine 1-carboxyvinyltransferase: Deima_1313.
6) UDP-N-acetyl-3-(1-carboxyvinyl)-D-glucosamine <=> UDP-N-acetylmuramate. UDP-N-acetylmuramate + NAD+ <=> UDP-N-acetyl-3-(1-carboxyvinyl)-D-glucosamine + NADH + H+ (R03191, EC 1.3.1.98). Catalysed by UDP-N-acetylmuramate dehydrogenase: Deima_1647. Alternatively: UDP-N-acetylmuramate + NADP+ <=> UDP-N-acetyl-3-(1-carboxyvinyl)-D-glucosamine + NADPH + H+ (R03192, EC 1.3.1.98). Catalysed by UDP-N-acetylmuramate dehydrogenase: Deima_1647.

## Tryptophan biosynthesis, chorismate => tryptophan (module M00023, complete in this genome)
1) Chorismate <=> Anthranilate. Chorismate + Ammonia <=> Anthranilate + Pyruvate + H2O (R00985, EC 4.1.3.27). Catalysed by anthranilate synthase component I: Deima_2198; anthranilate synthase component II: Deima_2197. Alternatively: Chorismate + L-Glutamine <=> Anthranilate + Pyruvate + L-Glutamate (R00986, EC 4.1.3.27). Catalysed by anthranilate synthase component I: Deima_2198; anthranilate synthase component II: Deima_2197.
2) Anthranilate <=> N-(5-Phospho-D-ribosyl)anthranilate. N-(5-Phospho-D-ribosyl)anthranilate + Diphosphate <=> Anthranilate + 5-Phospho-alpha-D-ribose 1-diphosphate (R01073, EC 2.4.2.18). Catalysed by anthranilate phosphoribosyltransferase: Deima_2196.
3) N-(5-Phospho-D-ribosyl)anthranilate <=> 1-(2-Carboxyphenylamino)-1-deoxy-D-ribulose 5-phosphate (R03509, EC 5.3.1.24). Catalysed by phosphoribosylanthranilate isomerase: Deima_0015.
4) 1-(2-Carboxyphenylamino)-1-deoxy-D-ribulose 5-phosphate <=> Indoleglycerol phosphate. 1-(2-Carboxyphenylamino)-1-deoxy-D-ribulose 5-phosphate <=> Indoleglycerol phosphate + CO2 + H2O (R03508, EC 4.1.1.48). Catalysed by indole-3-glycerol phosphate synthase: Deima_1746.
5) Indoleglycerol phosphate <=> L-Tryptophan. L-Serine + Indoleglycerol phosphate <=> L-Tryptophan + D-Glyceraldehyde 3-phosphate + H2O (R02722, EC 4.2.1.20). Catalysed by tryptophan synthase alpha chain: Deima_1849; tryptophan synthase beta chain: Deima_1850.

## Threonine biosynthesis, aspartate => homoserine => threonine (module M00018, complete in this genome)
1) L-Aspartate <=> 4-Phospho-L-aspartate. ATP + L-Aspartate <=> ADP + 4-Phospho-L-aspartate (R00480, EC 2.7.2.4). Catalysed by aspartate kinase: Deima_1822.
2) 4-Phospho-L-aspartate <=> L-Aspartate 4-semialdehyde. L-Aspartate 4-semialdehyde + Orthophosphate + NADP+ <=> 4-Phospho-L-aspartate + NADPH + H+ (R02291, EC 1.2.1.11). Catalysed by aspartate-semialdehyde dehydrogenase: Deima_2680.
3) L-Aspartate 4-semialdehyde <=> L-Homoserine. L-Homoserine + NAD+ <=> L-Aspartate 4-semialdehyde + NADH + H+ (R01773, EC 1.1.1.3). Catalysed by homoserine dehydrogenase: Deima_1460. Alternatively: L-Homoserine + NADP+ <=> L-Aspartate 4-semialdehyde + NADPH + H+ (R01775, EC 1.1.1.3). Catalysed by homoserine dehydrogenase: Deima_1460.
4) L-Homoserine <=> O-Phospho-L-homoserine. ATP + L-Homoserine <=> ADP + O-Phospho-L-homoserine (R01771, EC 2.7.1.39). Catalysed by homoserine kinase: Deima_0547.
5) O-Phospho-L-homoserine <=> L-Threonine. O-Phospho-L-homoserine + H2O <=> L-Threonine + Orthophosphate (R01466, EC 4.2.3.1). Catalysed by threonine synthase: Deima_0548.

## Lycopene biosynthesis, geranylgeranyl-PP => lycopene (module M00097, complete in this genome)
1) Geranylgeranyl diphosphate <=> Prephytoene diphosphate. 2 Geranylgeranyl diphosphate <=> Diphosphate + Prephytoene diphosphate (R02065, EC 2.5.1.32). Catalysed by 15-cis-phytoene synthase: Deima_2482.
2) Prephytoene diphosphate <=> 15-cis-Phytoene. Prephytoene diphosphate <=> Diphosphate + 15-cis-Phytoene (R04218, EC 2.5.1.32). Catalysed by 15-cis-phytoene synthase: Deima_2482.
3) 15-cis-Phytoene <=> 15,9'-dicis-Phytofluene. Reaction R09653. No gene is listed for this step.
4) 15,9'-dicis-Phytofluene <=> 9,15,9'-tricis-zeta-Carotene. Reaction R09654. No gene is listed for this step.
5) 9,15,9'-tricis-zeta-Carotene <=> 9,9'-dicis-zeta-Carotene. Reaction R09655. No gene is listed for this step.
6) 9,9'-dicis-zeta-Carotene <=> 7,9,9'-tricis-Neurosporene. Reaction R09656. No gene is listed for this step.
7) 7,9,9'-tricis-Neurosporene <=> 7,9,7',9'-tetracis-Lycopene. Reaction R09658. No gene is listed for this step.
8) 7,9,7',9'-tetracis-Lycopene <=> Lycopene. Reaction R07512. No gene is listed for this step.
9) From the product of step 2: 15-cis-Phytoene <=> all-trans-Phytofluene. 15-cis-Phytoene + Acceptor <=> all-trans-Phytofluene + Reduced acceptor (R09692, EC 1.3.99.28, 1.3.99.29, 1.3.99.31). Catalysed by phytoene desaturase: Deima_2481.
10) all-trans-Phytofluene <=> all-trans-zeta-Carotene. all-trans-Phytofluene + Acceptor <=> all-trans-zeta-Carotene + Reduced acceptor (R04787, EC 1.3.99.28, 1.3.99.29, 1.3.99.31). Catalysed by phytoene desaturase: Deima_2481.
11) all-trans-zeta-Carotene <=> all-trans-Neurosporene. all-trans-zeta-Carotene + Reduced acceptor + Oxygen <=> all-trans-Neurosporene + 2 H2O + Acceptor (R04798, EC 1.3.99.26, 1.3.99.28, 1.3.99.31). Catalysed by phytoene desaturase: Deima_2481.
12) all-trans-Neurosporene <=> Lycopene. all-trans-Neurosporene + Reduced acceptor + Oxygen <=> Lycopene + Acceptor + 2 H2O (R04800, EC 1.3.99.26, 1.3.99.31). Catalysed by phytoene desaturase: Deima_2481.

## Trehalose biosynthesis, D-glucose-1P => trehalose (module M00565, complete in this genome)
1) D-Glucose 1-phosphate <=> ADP-glucose. ATP + D-Glucose 1-phosphate <=> Diphosphate + ADP-glucose (R00948, EC 2.7.7.27). Catalysed by glucose-1-phosphate adenylyltransferase: Deima_0570, Deima_1785.
2) ADP-glucose <=> Amylose. ADP-glucose + Amylose <=> ADP + Amylose (R02421, EC 2.4.1.21). Catalysed by starch synthase: Deima_2570.
3) Amylose <=> Starch (R02110, EC 2.4.1.18). Catalysed by 1,4-alpha-glucan branching enzyme: Deima_2321.
4) Starch <=> Maltodextrin. Starch + n H2O <=> (n+1) Maltodextrin (R11261, EC 3.2.1.68). Catalysed by isoamylase: Deima_1806.
5) Maltodextrin <=> 1-alpha-D-[(1->4)-alpha-D-Glucosyl](n-1)-alpha-D-glucopyranoside (R01824, EC 5.4.99.15). Catalysed by (1->4)-alpha-D-glucan 1-alpha-D-glucosylmutase: Deima_1804.
6) 1-alpha-D-[(1->4)-alpha-D-Glucosyl](n-1)-alpha-D-glucopyranoside <=> alpha,alpha-Trehalose. 1-alpha-D-[(1->4)-alpha-D-Glucosyl](n-1)-alpha-D-glucopyranoside + H2O <=> alpha,alpha-Trehalose + Maltodextrin (R11256, EC 3.2.1.141). Catalysed by maltooligosyltrehalose trehalohydrolase: Deima_1805.

## Menaquinone biosynthesis, futalosine pathway (module M00930, complete in this genome)
1) Chorismate <=> 3-[(1-Carboxyvinyl)oxy]benzoate. Chorismate <=> 3-[(1-Carboxyvinyl)oxy]benzoate + H2O (R10666, EC 4.2.1.151). Catalysed by chorismate dehydratase: Deima_2580.
2) 3-[(1-Carboxyvinyl)oxy]benzoate <=> 6-Amino-6-deoxyfutalosine. S-Adenosyl-L-methionine + 3-[(1-Carboxyvinyl)oxy]benzoate + H2O <=> 6-Amino-6-deoxyfutalosine + L-Methionine + HCO3- (R10667, EC 2.5.1.120). Catalysed by aminodeoxyfutalosine synthase: Deima_2581.
3) 6-Amino-6-deoxyfutalosine <=> Futalosine. 6-Amino-6-deoxyfutalosine + H2O <=> Futalosine + Ammonia (R10695, EC 3.5.4.40). Catalysed by aminodeoxyfutalosine deaminase: Deima_1472.
4) Futalosine <=> Dehypoxanthine futalosine. Futalosine + H2O <=> Dehypoxanthine futalosine + Hypoxanthine (R08587, EC 3.2.2.26). Catalysed by futalosine hydrolase: Deima_0691.
5) Dehypoxanthine futalosine <=> Cyclic dehypoxanthine futalosine. Dehypoxanthine futalosine + S-Adenosyl-L-methionine <=> Cyclic dehypoxanthine futalosine + 5'-Deoxyadenosine + L-Methionine (R08588, EC 1.21.98.1). Catalysed by cyclic dehypoxanthinyl futalosine synthase: Deima_1144.
6) Cyclic dehypoxanthine futalosine <=> 1,4-Dihydroxy-6-naphthoate. Cyclic dehypoxanthine futalosine <=> 1,4-Dihydroxy-6-naphthoate + Glycerone (R08589, EC 4.1.99.29). Catalysed by 5,8-dihydroxy-2-naphthoate synthase: Deima_1212.

## Lysine biosynthesis, mediated by LysW, 2-aminoadipate => lysine (module M00031, complete in this genome)
1) L-2-Aminoadipate <=> LysW-gamma-L-alpha-aminoadipate. L-2-Aminoadipate + alpha-Aminoadipate carrier protein LysW + ATP <=> LysW-gamma-L-alpha-aminoadipate + ADP + Orthophosphate (R09775, EC 6.3.2.43). Catalysed by [lysine-biosynthesis-protein LysW]---L-2-aminoadipate ligase: Deima_1350.
2) LysW-gamma-L-alpha-aminoadipate <=> LysW-gamma-L-alpha-aminoadipyl 6-phosphate. LysW-gamma-L-alpha-aminoadipate + ATP <=> LysW-gamma-L-alpha-aminoadipyl 6-phosphate + ADP (R09776, EC 2.7.2.17). Catalysed by [amino group carrier protein]-L-2-aminoadipate/L-glutamate 6-kinase: Deima_1346.
3) LysW-gamma-L-alpha-aminoadipyl 6-phosphate <=> LysW-gamma-L-alpha-aminoadipate 6-semialdehyde. LysW-gamma-L-alpha-aminoadipyl 6-phosphate + NADPH + H+ <=> LysW-gamma-L-alpha-aminoadipate 6-semialdehyde + NADP+ + Orthophosphate (R09777, EC 1.2.1.103). Catalysed by [amino group carrier protein]-6-phospho-L-2-aminoadipate/5-phospho-L-glutamate reductase: Deima_1349.
4) LysW-gamma-L-alpha-aminoadipate 6-semialdehyde <=> LysW-gamma-L-lysine. LysW-gamma-L-alpha-aminoadipate 6-semialdehyde + L-Glutamate <=> LysW-gamma-L-lysine + 2-Oxoglutarate (R09778, EC 2.6.1.118). Catalysed by [amino-group carrier protein]-gamma-(L-lysyl/L-ornithyl)-L-glutamate aminotransferase: Deima_2454.
5) LysW-gamma-L-lysine <=> L-Lysine. LysW-gamma-L-lysine + H2O <=> L-Lysine + alpha-Aminoadipate carrier protein LysW (R09779, EC 3.5.1.130). Catalysed by [amino group carrier protein]-lysine/ornithine hydrolase: Deima_2593.

## Guanine ribonucleotide biosynthesis, IMP => GDP,GTP (module M00050, complete in this genome)
1) IMP <=> Xanthosine 5'-phosphate. IMP + NAD+ + H2O <=> Xanthosine 5'-phosphate + NADH + H+ (R01130, EC 1.1.1.205). Catalysed by IMP dehydrogenase: Deima_1277.
2) Xanthosine 5'-phosphate <=> GMP. ATP + Xanthosine 5'-phosphate + Ammonia <=> AMP + Diphosphate + GMP (R01230, EC 6.3.5.2). Catalysed by GMP synthase (glutamine-hydrolysing): Deima_1639. Alternatively: ATP + Xanthosine 5'-phosphate + L-Glutamine + H2O <=> AMP + Diphosphate + GMP + L-Glutamate (R01231, EC 6.3.5.2). Catalysed by GMP synthase (glutamine-hydrolysing): Deima_1639.
3) GMP <=> GDP. ATP + GMP <=> ADP + GDP (R00332, EC 2.7.4.8). Catalysed by guanylate kinase: Deima_0531.
4) GDP <=> GTP. ATP + GDP <=> ADP + GTP (R00330, EC 2.7.4.6). Catalysed by nucleoside-diphosphate kinase: Deima_3075.

## Pyrimidine ribonucleotide biosynthesis, UMP => UDP/UTP,CDP/CTP (module M00052, complete in this genome)
1) UMP <=> UDP. ATP + UMP <=> ADP + UDP (R00158, EC 2.7.4.22). Catalysed by uridylate kinase: Deima_2647.
2) UDP <=> UTP. ATP + UDP <=> ADP + UTP (R00156, EC 2.7.4.6). Catalysed by nucleoside-diphosphate kinase: Deima_3075.
3) UTP <=> CTP. ATP + UTP + Ammonia <=> ADP + Orthophosphate + CTP (R00571, EC 6.3.4.2). Catalysed by CTP synthase: Deima_2653. Alternatively: ATP + UTP + L-Glutamine + H2O <=> ADP + Orthophosphate + CTP + L-Glutamate (R00573, EC 6.3.4.2). Catalysed by CTP synthase: Deima_2653.
4) CTP <=> CDP. ATP + CDP <=> ADP + CTP (R00570, EC 2.7.4.6). Catalysed by nucleoside-diphosphate kinase: Deima_3075.

## Lysine biosynthesis, 2-oxoglutarate => 2-oxoadipate (module M00433, complete in this genome)
1) 2-Oxoglutarate + Acetyl-CoA <=> (R)-2-Hydroxybutane-1,2,4-tricarboxylate. Acetyl-CoA + H2O + 2-Oxoglutarate <=> (R)-2-Hydroxybutane-1,2,4-tricarboxylate + CoA (R00271, EC 2.3.3.14). Catalysed by homocitrate synthase: Deima_1358.
2) (R)-2-Hydroxybutane-1,2,4-tricarboxylate <=> (Z)-But-1-ene-1,2,4-tricarboxylate. (R)-2-Hydroxybutane-1,2,4-tricarboxylate <=> (Z)-But-1-ene-1,2,4-tricarboxylate + H2O (R03444, EC 4.2.1.114). Catalysed by methanogen homoaconitase large subunit: Deima_1355; methanogen homoaconitase small subunit: Deima_1353.
3) (Z)-But-1-ene-1,2,4-tricarboxylate <=> Homoisocitrate. Homoisocitrate <=> (Z)-But-1-ene-1,2,4-tricarboxylate + H2O (R04371, EC 4.2.1.114). Catalysed by methanogen homoaconitase large subunit: Deima_1355; methanogen homoaconitase small subunit: Deima_1353.
  Alternative to steps 2-3: (R)-2-Hydroxybutane-1,2,4-tricarboxylate <=> Homoisocitrate (R09720, EC 4.2.1.114). Catalysed by methanogen homoaconitase large subunit: Deima_1355; methanogen homoaconitase small subunit: Deima_1353.
4) Homoisocitrate <=> 2-Oxoadipate. Homoisocitrate + NAD+ <=> 2-Oxoadipate + CO2 + NADH + H+ (R01934, EC 1.1.1.87). Catalysed by homoisocitrate dehydrogenase: Deima_1545.

## Coenzyme A biosynthesis, pantothenate => CoA (module M00120, complete in this genome)
1) Pantothenate <=> D-4'-Phosphopantothenate. ATP + Pantothenate <=> ADP + D-4'-Phosphopantothenate (R03018, EC 2.7.1.33). Catalysed by type III pantothenate kinase: Deima_2271.
2) D-4'-Phosphopantothenate <=> (R)-4'-Phosphopantothenoyl-L-cysteine. CTP + D-4'-Phosphopantothenate + L-Cysteine <=> CMP + Diphosphate + (R)-4'-Phosphopantothenoyl-L-cysteine (R04231, EC 6.3.2.5). Catalysed by phosphopantothenoylcysteine decarboxylase / phosphopantothenate---cysteine ligase: Deima_3106.
3) (R)-4'-Phosphopantothenoyl-L-cysteine <=> Pantetheine 4'-phosphate. (R)-4'-Phosphopantothenoyl-L-cysteine <=> Pantetheine 4'-phosphate + CO2 (R03269, EC 4.1.1.36). Catalysed by phosphopantothenoylcysteine decarboxylase / phosphopantothenate---cysteine ligase: Deima_3106.
4) Pantetheine 4'-phosphate <=> Dephospho-CoA. ATP + Pantetheine 4'-phosphate <=> Diphosphate + Dephospho-CoA (R03035, EC 2.7.7.3). Catalysed by pantetheine-phosphate adenylyltransferase: Deima_1011.
5) Dephospho-CoA <=> CoA. ATP + Dephospho-CoA <=> ADP + CoA (R00130, EC 2.7.1.24). Catalysed by dephospho-CoA kinase: Deima_2651.

## Molybdenum cofactor biosynthesis, GTP => molybdenum cofactor (module M00880, complete in this genome)
1) GTP <=> (8S)-3',8-Cyclo-7,8-dihydroguanosine 5'-triphosphate. GTP + S-Adenosyl-L-methionine + Reduced acceptor <=> (8S)-3',8-Cyclo-7,8-dihydroguanosine 5'-triphosphate + 5'-Deoxyadenosine + L-Methionine + Acceptor (R09394, EC 4.1.99.22). Catalysed by GTP 3',8-cyclase: Deima_2796.
2) (8S)-3',8-Cyclo-7,8-dihydroguanosine 5'-triphosphate <=> Precursor Z. (8S)-3',8-Cyclo-7,8-dihydroguanosine 5'-triphosphate + H2O <=> Precursor Z + Diphosphate (R11372, EC 4.6.1.17). Catalysed by cyclic pyranopterin monophosphate synthase: Deima_0564.
3) Precursor Z <=> Molybdopterin. Precursor Z + 2 Thiocarboxy-[sulfur-carrier protein] <=> Molybdopterin + 2 Sulfur-carrier protein (R09395, EC 2.8.1.12). Catalysed by MoaE-MoaD fusion protein: Deima_0068.
4) Molybdopterin <=> Adenylated molybdopterin. ATP + Molybdopterin <=> Diphosphate + Adenylated molybdopterin (R09726, EC 2.7.7.75). Catalysed by molybdopterin adenylyltransferase: Deima_2174.
5) Adenylated molybdopterin <=> Molybdoenzyme molybdenum cofactor. Adenylated molybdopterin + Molybdate <=> Molybdoenzyme molybdenum cofactor + AMP + H2O (R09735, EC 2.10.1.1). Catalysed by molybdopterin molybdotransferase: Deima_3271.

## Adenine ribonucleotide biosynthesis, IMP => ADP,ATP (module M00049, complete in this genome)
1) IMP <=> N6-(1,2-Dicarboxyethyl)-AMP. GTP + IMP + L-Aspartate <=> GDP + Orthophosphate + N6-(1,2-Dicarboxyethyl)-AMP (R01135, EC 6.3.4.4). Catalysed by adenylosuccinate synthase: Deima_0458.
2) N6-(1,2-Dicarboxyethyl)-AMP <=> AMP. N6-(1,2-Dicarboxyethyl)-AMP <=> Fumarate + AMP (R01083, EC 4.3.2.2). Catalysed by adenylosuccinate lyase: Deima_2606.
3) AMP <=> ADP. ATP + AMP <=> 2 ADP (R00127, EC 2.7.4.3). Catalysed by adenylate kinase: Deima_2919.
4) ADP <=> ATP. ATP + NDP <=> ADP + Nucleoside triphosphate (R00331, EC 2.7.4.6). Catalysed by nucleoside-diphosphate kinase: Deima_3075.

## Assimilatory sulfate reduction, sulfate => H2S (module M00176, complete in this genome)
1) Sulfate <=> Adenylyl sulfate. ATP + Sulfate <=> Diphosphate + Adenylyl sulfate (R00529, EC 2.7.7.4). Catalysed by sulfate adenylyltransferase: Deima_1934.
2) Adenylyl sulfate <=> 3'-Phosphoadenylyl sulfate. ATP + Adenylyl sulfate <=> ADP + 3'-Phosphoadenylyl sulfate (R00509, EC 2.7.1.25). Catalysed by adenylylsulfate kinase: Deima_1932.
3) 3'-Phosphoadenylyl sulfate <=> Sulfite. Thioredoxin + 3'-Phosphoadenylyl sulfate <=> Thioredoxin disulfide + Sulfite + Adenosine 3',5'-bisphosphate (R02021, EC 1.8.4.8). Catalysed by phosphoadenosine phosphosulfate reductase: Deima_1933.
4) Sulfite <=> Hydrogen sulfide. Hydrogen sulfide + 6 Oxidized ferredoxin + 3 H2O <=> Sulfite + 6 Reduced ferredoxin + 6 H+ (R00859, EC 1.8.7.1). Catalysed by sulfite reductase (ferredoxin): Deima_1931.

## Glycine cleavage system (module M00621, complete in this genome)
1) Glycine + Lipoylprotein <=> [Protein]-S8-aminomethyldihydrolipoyllysine + CO2 (R03425, EC 1.4.4.2). Catalysed by glycine cleavage system P protein (glycine dehydrogenase): Deima_1000.
2) [Protein]-S8-aminomethyldihydrolipoyllysine + Tetrahydrofolate <=> Dihydrolipoylprotein + 5,10-Methylenetetrahydrofolate + Ammonia (R04125, EC 2.1.2.10). Catalysed by glycine cleavage system T protein (aminomethyltransferase): Deima_1002.
3) Dihydrolipoylprotein <=> Lipoylprotein. Dihydrolipoylprotein + NAD+ <=> Lipoylprotein + NADH + H+ (R03815, EC 1.8.1.4). Catalysed by dihydrolipoyl dehydrogenase: Deima_0504, Deima_2793.
4) From the substrate of step 2: Glycine + Tetrahydrofolate <=> Ammonia + 5,10-Methylenetetrahydrofolate. Glycine + Tetrahydrofolate + NAD+ <=> 5,10-Methylenetetrahydrofolate + Ammonia + CO2 + NADH + H+ (R01221, EC 1.4.1.27). Catalysed by glycine cleavage system P protein (glycine dehydrogenase): Deima_1000; dihydrolipoyl dehydrogenase: Deima_0504, Deima_2793; glycine cleavage system T protein (aminomethyltransferase): Deima_1002; glycine cleavage system H protein: Deima_1001.

## Galactose degradation, Leloir pathway, galactose => alpha-D-glucose-1P (module M00632, complete in this genome)
1) D-Galactose <=> alpha-D-Galactose (R10619, EC 5.1.3.3). Catalysed by aldose 1-epimerase: Deima_1138, Deima_2548.
2) alpha-D-Galactose <=> alpha-D-Galactose 1-phosphate. ATP + alpha-D-Galactose <=> ADP + alpha-D-Galactose 1-phosphate (R01092, EC 2.7.1.6). Catalysed by galactokinase: Deima_1380.
3) alpha-D-Galactose 1-phosphate + UDP-glucose <=> UDP-alpha-D-galactose + D-Glucose 1-phosphate. UDP-glucose + alpha-D-Galactose 1-phosphate <=> D-Glucose 1-phosphate + UDP-alpha-D-galactose (R00955, EC 2.7.7.12). Catalysed by UDPglucose--hexose-1-phosphate uridylyltransferase: Deima_1381.
4) UDP-alpha-D-galactose <=> UDP-glucose. UDP-glucose <=> UDP-alpha-D-galactose (R00291, EC 5.1.3.2). Catalysed by UDP-glucose 4-epimerase: Deima_2748.

## Leucine biosynthesis, 2-oxoisovalerate => 2-oxoisocaproate (module M00432, complete in this genome)
1) 3-Methyl-2-oxobutanoic acid + Acetyl-CoA <=> alpha-Isopropylmalate. alpha-Isopropylmalate + CoA <=> Acetyl-CoA + 3-Methyl-2-oxobutanoic acid + H2O (R01213, EC 2.3.3.13). Catalysed by 2-isopropylmalate synthase: Deima_1510.
2) alpha-Isopropylmalate => (2R,3S)-3-Isopropylmalate. alpha-Isopropylmalate <=> 2-Isopropylmaleate + H2O (R03968, EC 4.2.1.33). Catalysed by 3-isopropylmalate/(R)-2-methylmalate dehydratase large subunit: Deima_1518; 3-isopropylmalate/(R)-2-methylmalate dehydratase small subunit: Deima_1516. Then: (2R,3S)-3-Isopropylmalate <=> 2-Isopropylmaleate + H2O (R04001, EC 4.2.1.33). Catalysed by 3-isopropylmalate/(R)-2-methylmalate dehydratase large subunit: Deima_1518; 3-isopropylmalate/(R)-2-methylmalate dehydratase small subunit: Deima_1516.
3) (2R,3S)-3-Isopropylmalate <=> 4-Methyl-2-oxopentanoate. (2R,3S)-3-Isopropylmalate + NAD+ <=> (2S)-2-Isopropyl-3-oxosuccinate + NADH + H+ (R04426, EC 1.1.1.85). Catalysed by 3-isopropylmalate dehydrogenase: Deima_1515. Then: 4-Methyl-2-oxopentanoate + CO2 <=> (2S)-2-Isopropyl-3-oxosuccinate (R01652). Non-enzymatic.

## dTDP-L-Rha biosynthesis, Glc-1P => dTDP-L-Rha (module M00793, complete in this genome)
1) D-Glucose 1-phosphate <=> dTDP-glucose. dTTP + D-Glucose 1-phosphate <=> Diphosphate + dTDP-glucose (R02328, EC 2.7.7.24). Catalysed by glucose-1-phosphate thymidylyltransferase: Deima_2794, Deima_2977.
2) dTDP-glucose <=> dTDP-4-oxo-6-deoxy-D-glucose. dTDP-glucose <=> dTDP-4-oxo-6-deoxy-D-glucose + H2O (R06513, EC 4.2.1.46). Catalysed by dTDP-glucose 4,6-dehydratase: Deima_2978.
3) dTDP-4-oxo-6-deoxy-D-glucose <=> dTDP-4-dehydro-beta-L-rhamnose (R06514, EC 5.1.3.13). Catalysed by dTDP-4-dehydrorhamnose 3,5-epimerase: Deima_0164.
4) dTDP-4-dehydro-beta-L-rhamnose <=> dTDP-L-rhamnose. dTDP-L-rhamnose + NADP+ <=> dTDP-4-dehydro-beta-L-rhamnose + NADPH + H+ (R02777, EC 1.1.1.133). Catalysed by dTDP-4-dehydrorhamnose reductase: Deima_0310, Deima_1468.

## Lipoic acid biosynthesis, plants and bacteria, octanoyl-ACP => dihydrolipoyl-E2/H (module M00881, complete in this genome)
1) Octanoyl-[acp] <=> [Lipoyl-carrier protein E2]-N6-octanoyl-L-lysine. Octanoyl-[acp] + Lipoyl-carrier protein E2 <=> [Lipoyl-carrier protein E2]-N6-octanoyl-L-lysine + Acyl-carrier protein (R12427, EC 2.3.1.181). Catalysed by lipoyl(octanoyl) transferase: Deima_0782.
2) [Lipoyl-carrier protein E2]-N6-octanoyl-L-lysine <=> Enzyme N6-(dihydrolipoyl)lysine. [Lipoyl-carrier protein E2]-N6-octanoyl-L-lysine + [Fe-S] cluster scaffold protein carrying a [4Fe-4S]2+ cluster + 2 S-Adenosyl-L-methionine + 2 Reduced [2Fe-2S] ferredoxin + 8 H+ <=> Enzyme N6-(dihydrolipoyl)lysine + [Fe-S] cluster scaffold protein + 2 Hydrogen sulfide + 4 Fe2+ + 2 L-Methionine + 2 5'-Deoxyadenosine + 2 Oxidized [2Fe-2S] ferredoxin (R12423, EC 2.8.1.8). Catalysed by lipoyl synthase: Deima_0781.
3) From the substrate of step 1: Octanoyl-[acp] <=> [Glycine cleavage system H]-N6-octanoyl-L-lysine. Octanoyl-[acp] + Glycine cleavage system H <=> [Glycine cleavage system H]-N6-octanoyl-L-lysine + Acyl-carrier protein (R12428, EC 2.3.1.181). Catalysed by lipoyl(octanoyl) transferase: Deima_0782.
